A KEGG organism pathway
Organism: Bifidobacterium breve 12L (Prokaryotes > Bacteria > Actinomycetota > Bifidobacterium)
The steps and any description are KEGG's general ones. This genome's genes are matched to them by orthology.

Genes
- B12L_1391: Single-strand DNA binding protein [K03111]
- B12L_0217: Single-strand DNA binding protein [K03111]
- recF (B12L_0003): DNA replication and repair protein recF [K03629]
- recO (B12L_0577): DNA repair protein recO [K03584]
- B12L_0134: Recombination protein recR [K06187]
- recA (B12L_1123): RecA protein [K03553]
- B12L_0933: Holliday junction DNA helicase ruvA [K03550]
- ruvB (B12L_0934): Holliday junction DNA helicase ruvB [K03551; EC 5.6.2.4]
- ruvC (B12L_0932): Crossover junction endodeoxyribonuclease ruvC [K01159; EC 3.1.21.10]
- B12L_0805: putative DNA-binding protein, also contains divergent AAA domain [K03655; EC 5.6.2.4]
- B12L_0138: DNA-binding protein [K03655; EC 5.6.2.4]
- B12L_0041: Hypothetical protein with divergent AAA region, also similar to ATP-dependent DNA helicases [K03655; EC 5.6.2.4]
- B12L_1636: ATP-dependent DNA helicase recG [K03655; EC 5.6.2.4]
- dnaE (B12L_1243): DNA polymerase III alpha subunit [K02337; EC 2.7.7.7]
- dnaN (B12L_0002): DNA polymerase III, beta chain [K02338; EC 2.7.7.7]
- dnaX (B12L_0133): DNA polymerase III subunit gamma/tau [K02343; EC 2.7.7.7]
- holA (B12L_1024): DNA polymerase III, delta subunit [K02340; EC 2.7.7.7]
- B12L_0164: DNA polymerase III, delta' subunit [K02341; EC 2.7.7.7]
- B12L_0552: DNA polymerase III alpha subunit [K02342; EC 2.7.7.7]
- B12L_1335: Primosomal protein N' [K04066; EC 5.6.2.4]

The pathway described above: Homologous recombination - Bifidobacterium breve 12L
KEGG pathway bbre03440
Class: Genetic Information Processing > Replication and repair
